mergedModel (LewisLabUCSD/celegans_reconciliation): val,leu,ile degradation
Organism: Caenorhabditis elegans
52 reactions and 36 genes.

reaction | equation | compartment | EC | gene rule | PMID
R_ILETA_c: Isoleucine transaminase | 2-Oxoglutarate + L-isoleucine → (S)-3-Methyl-2-oxopentanoate + L-glutamate | cytosol | 2.6.1.42 | (bcat-1 [WBGene00001149]) or (Y44A6D.5 [WBGene00012855]) | -
R_OIVD3_c: OIVD3 c | (S)-3-Methyl-2-oxopentanoate + CoA + NAD+ ⇌ CO2 + NADH + 2-Methylbutanoyl-CoA | cytosol | 1.2.1, 1.2.1.25 | (dbt-1 [WBGene00014054] and madd-3 [tag-172] and dld-1 [WBGene00010794]) or (dbt-1 [WBGene00014054] and bckd-1A [WBGene00012713] and dld-1 [WBGene00010794]) | -
R_2_MEBUCOA_FAD_RXN_c: 2-methylacyl-CoA dehydrogenase | H+ + FAD + 2-Methylbutanoyl-CoA → FADH2 + tiglyl-CoA | cytosol | - | (acds-10 [WBGene00019599]) or (acdh-8 [WBGene00019406]) | -
R_ECOAH9i_c: Tiglyl-CoA hydratase | H2O + tiglyl-CoA → (S)-3-Hydroxy-2-methylbutyryl-CoA | cytosol | - | (ech-1.2 [WBGene00020347]) or (ech-7 [WBGene00001156]) or (ech-6 [WBGene00001155]) or (ech-5 [WBGene00001154]) or (ech-3 [WBGene00001152]) or (ech-1.1 [ech-1]) | -
R_RXN909_15_c: (2S,3S)-3-hydroxy-2-methylbutanoyl-CoA:NAD+ oxidoreductase | NAD+ + (S)-3-Hydroxy-2-methylbutyryl-CoA ⇌ H+ + NADH + 2-Methyl-3-acetoacetyl-CoA | cytosol | - | (hacd-1 [WBGene00019978]) or (F54C8.1 [WBGene00010035]) or (ech-9 [WBGene00001158]) or (ech-8 [WBGene00001157]) or (B0272.3 [WBGene00007129]) or (ard-1 [WBGene00000181]) | -
R_ACACT10_c: acetyl-CoA:propanoyl-CoA 2-C-acetyltransferase | CoA + 2-Methyl-3-acetoacetyl-CoA ⇌ Acetyl-CoA + Propanoyl-CoA | cytosol | - | acaa-2 [WBGene00009952] | -
R_HMGL_c: Hydroxymethylglutaryl-CoA lyase | Hydroxymethylglutaryl-CoA ⇌ Acetoacetate + Acetyl-CoA | cytosol | 4.1.3.4 | Y71G12B.10 [WBGene00022150] | -
R_RXN909_38_c: succinyl-CoA:acetoacetate CoA-transferase | Acetoacetate + Succinyl-CoA ⇌ Succinate + Acetoacetyl-CoA | cytosol | - | C05C10.3 [WBGene00007330] | -
R_HACD9_c: 3-hydroxy-2-methylbutyryl-CoA dehydrogenase | NAD+ + (S)-3-Hydroxy-2-methylbutyryl-CoA → H+ + NADH + 2-Methyl-3-acetoacetyl-CoA | cytosol | 1.1.1.178, 1.1.1.35 | ard-1 [WBGene00000181] | -
R_LEUTA_c: Leucine transaminase | 2-Oxoglutarate + L-leucine ⇌ 4-Methyl-2-oxopentanoate + L-glutamate | cytosol | 2.6.1.42, 2.6.1.6, 2.6.1.67 | (bcat-1 [WBGene00001149]) or (Y44A6D.5 [WBGene00012855]) | -
R_RXN909_116_c: branched-chain α-keto acid dehydrogenase complex (for 4-mehtyl-2-oxopentanoate) | 4-Methyl-2-oxopentanoate + CoA + NAD+ → CO2 + NADH + Isovaleryl-CoA | cytosol | - | (dbt-1 [WBGene00014054] and madd-3 [tag-172] and dld-1 [WBGene00010794]) or (dbt-1 [WBGene00014054] and bckd-1A [WBGene00012713] and dld-1 [WBGene00010794]) | -
R_RXN909_35_c: 3-Methylbutanoyl-CoA:(acceptor) 2,3-oxidoreductase | H+ + FAD + Isovaleryl-CoA → FADH2 + 3-Methylbut-2-enoyl-CoA | cytosol | - | ivd-1 [WBGene00015326] | -
R_RXN909_37_c: 3-Methylcrotonoyl-CoA:carbon-dioxide ligase (ADP-forming) | Bicarbonate + ATP + 3-Methylbut-2-enoyl-CoA → Phosphate + 2 H+ + ADP + 3-Methylglutaconyl-CoA | cytosol | - | mccc-1 [WBGene00009319] | -
R_MGCH_c: Methylglutaconyl-CoA hydratase | Hydroxymethylglutaryl-CoA ⇌ H2O + 3-Methylglutaconyl-CoA | cytosol | 4.2.1.18 | ech-5 [WBGene00001154] | -
R_RXN909_36_c: 3-Hydroxyisopentyl-CoA hydro-lyase | H2O + 3-Methylbut-2-enoyl-CoA → 3-hydroxyisovaleryl-CoA | cytosol | - | (ech-7 [WBGene00001156]) or (ech-1.2 [WBGene00020347]) or (ech-6 [WBGene00001155]) or (ech-5 [WBGene00001154]) or (ech-3 [WBGene00001152]) or (ech-1.1 [ech-1]) | -
R_RXN909_34_c: RXN909 34 c | H+ + FAD + Isovaleryl-CoA → FADH2 + 3-Methylbut-2-enoyl-CoA | cytosol | - | (acds-10 [WBGene00019599]) or (acdh-8 [WBGene00019406]) | -
R_VALTA_c: Valine transaminase | 2-Oxoglutarate + L-valine ⇌ 3-Methyl-2-oxobutanoate + L-glutamate | cytosol | 2.6.1.42, 2.6.1.6 | (bcat-1 [WBGene00001149]) or (Y44A6D.5 [WBGene00012855]) | -
R_OIVD2_c: 2-oxoisovalerate dehydrogenase (acylating) | 3-Methyl-2-oxobutanoate + CoA + NAD+ ⇌ CO2 + NADH + Isobutyryl-CoA | cytosol | 1.2.1.25 | (dbt-1 [WBGene00014054] and madd-3 [tag-172] and dld-1 [WBGene00010794]) or (dbt-1 [WBGene00014054] and bckd-1A [WBGene00012713] and dld-1 [WBGene00010794]) | -
R_RXN909_24_c: RXN909 24 c | H+ + FAD + Isobutyryl-CoA → FADH2 + 2-Methylprop-2-enoyl-CoA | cytosol | - | (acds-10 [WBGene00019599]) or (acdh-8 [WBGene00019406]) | -
R_METHYLACYLYLCOA_HYDROXY_RXN_c: Methylacrylyl-CoA hydratase | H2O + 2-Methylprop-2-enoyl-CoA ⇌ (S)-3-Hydroxyisobutyryl-CoA | cytosol | - | (ech-7 [WBGene00001156]) or (ech-1.2 [WBGene00020347]) or (ech-6 [WBGene00001155]) or (ech-5 [WBGene00001154]) or (ech-3 [WBGene00001152]) or (ech-1.1 [ech-1]) | -
R_3_HYDROXYISOBUTYRYL_COA_HYDROLASE_RXN_n: 3-hydroxyisobutyryl-CoA hydrolase | H2O + (S)-3-Hydroxyisobutyryl-CoA ⇌ H+ + CoA + 3-Hydroxy-2-methylpropanoate | nucleus | - | hach-1 [WBGene00017301] | -
R_HMGL_m: Hydroxymethylglutaryl-CoA lyase | Hydroxymethylglutaryl-CoA ⇌ Acetoacetate + Acetyl-CoA | mitochondrion | 4.1.3.4 | Y71G12B.10 [WBGene00022150] | -
R_RXN909_38_m: succinyl-CoA:acetoacetate CoA-transferase | Acetoacetate + Succinyl-CoA ⇌ Succinate + Acetoacetyl-CoA | mitochondrion | - | C05C10.3 [WBGene00007330] | -
R_ACACT10_m: acetyl-CoA:propanoyl-CoA 2-C-acetyltransferase | CoA + 2-Methyl-3-acetoacetyl-CoA ⇌ Acetyl-CoA + Propanoyl-CoA | mitochondrion | - | (acaa-2 [WBGene00009952]) or (hadb-1 [WBGene00015125]) | -
R_MGCH_m: Methylglutaconyl-CoA hydratase | Hydroxymethylglutaryl-CoA ⇌ H2O + 3-Methylglutaconyl-CoA | mitochondrion | 4.2.1.18 | ech-5 [WBGene00001154] | -
R_RXN909_26_c: 3-hydroxyisobutyrate dehydrogenase | NAD+ + 3-Hydroxy-2-methylpropanoate → H+ + NADH + methylmalonate semialdehyde | cytosol | - | (hacd-1 [WBGene00019978]) or (F54C8.1 [WBGene00010035]) or (ech-9 [WBGene00001158]) or (ech-8 [WBGene00001157]) or (B0272.3 [WBGene00007129]) | -
R_RXN909_28_c: (S)-Methylmalonate semialdehyde:NAD+ oxidoreductase | H2O + NAD+ + methylmalonate semialdehyde → methylmalonate + 2 H+ + NADH | cytosol | - | (alh-2 [WBGene00000108]) or (alh-1 [WBGene00000107]) | -
R_RXN909_29_c: RXN909 29 c | methylmalonate + H+ + CoA ⇌ H2O + (R)-methylmalonyl-CoA | cytosol | - | - | -
R_METHYLACYLYLCOA_HYDROXY_RXN_m: Methylacrylyl-CoA hydratase | H2O + 2-Methylprop-2-enoyl-CoA ⇌ (S)-3-Hydroxyisobutyryl-CoA | mitochondrion | - | (ech-7 [WBGene00001156]) or (ech-6 [WBGene00001155]) or (ech-5 [WBGene00001154]) or (ech-3 [WBGene00001152]) or (ech-1.1 [ech-1]) | -
R_3_HYDROXYISOBUTYRYL_COA_HYDROLASE_RXN_m: 3-hydroxyisobutyryl-CoA hydrolase | H2O + (S)-3-Hydroxyisobutyryl-CoA ⇌ H+ + CoA + 3-Hydroxy-2-methylpropanoate | mitochondrion | - | hach-1 [WBGene00017301] | -
R_3_HYDROXYISOBUTYRATE_DEHYDROGENASE_RXN_m: 3-hydroxyisobutyrate dehydrogenase | NAD+ + 3-Hydroxy-2-methylpropanoate ⇌ H+ + methylmalonate-semialdehyde + NADH | mitochondrion | - | B0250.5 [WBGene00007122] | -
R_RXN909_117_m: L-3-amino-isobutanoate:2-oxoglutarate aminotransferase | L-glutamate + methylmalonate-semialdehyde → 2-Oxoglutarate + L-3-Amino-isobutanoate | mitochondrion | - | gta-1 [WBGene00001794] | -
R_ILETA_m: Isoleucine transaminase | 2-Oxoglutarate + L-isoleucine → (S)-3-Methyl-2-oxopentanoate + L-glutamate | mitochondrion | 2.6.1.42 | (bcat-1 [WBGene00001149]) or (Y44A6D.5 [WBGene00012855]) | -
R_OIVD3_m: OIVD3 m | (S)-3-Methyl-2-oxopentanoate + CoA + NAD+ ⇌ CO2 + NADH + 2-Methylbutanoyl-CoA | mitochondrion | 1.2.1, 1.2.1.25 | (dbt-1 [WBGene00014054] and madd-3 [tag-172] and dld-1 [WBGene00010794]) or (dbt-1 [WBGene00014054] and bckd-1A [WBGene00012713] and dld-1 [WBGene00010794]) | -
R_2_MEBUCOA_FAD_RXN_m: 2-methylacyl-CoA dehydrogenase | H+ + FAD + 2-Methylbutanoyl-CoA → FADH2 + tiglyl-CoA | mitochondrion | - | (acdh-7 [WBGene00020812]) or (acdh-10 [WBGene00020366]) or (acdh-8 [WBGene00019406]) or (acdh-3 [WBGene00019433]) | -
R_ECOAH9i_m: Tiglyl-CoA hydratase | H2O + tiglyl-CoA → (S)-3-Hydroxy-2-methylbutyryl-CoA | mitochondrion | - | (ech-7 [WBGene00001156]) or (ech-6 [WBGene00001155]) or (ech-5 [WBGene00001154]) or (ech-3 [WBGene00001152]) or (ech-1.1 [ech-1]) | -
R_RXN909_15_m: (2S,3S)-3-hydroxy-2-methylbutanoyl-CoA:NAD+ oxidoreductase | NAD+ + (S)-3-Hydroxy-2-methylbutyryl-CoA ⇌ H+ + NADH + 2-Methyl-3-acetoacetyl-CoA | mitochondrion | - | (F54C8.1 [WBGene00010035]) or (ech-9 [WBGene00001158]) or (B0272.3 [WBGene00007129]) or (ard-1 [WBGene00000181]) | -
R_HACD9_m: 3-hydroxy-2-methylbutyryl-CoA dehydrogenase | NAD+ + (S)-3-Hydroxy-2-methylbutyryl-CoA → H+ + NADH + 2-Methyl-3-acetoacetyl-CoA | mitochondrion | 1.1.1.178, 1.1.1.35 | ard-1 [WBGene00000181] | -
R_LEUTA_m: Leucine transaminase | 2-Oxoglutarate + L-leucine ⇌ 4-Methyl-2-oxopentanoate + L-glutamate | mitochondrion | 2.6.1.42, 2.6.1.6, 2.6.1.67 | (bcat-1 [WBGene00001149]) or (Y44A6D.5 [WBGene00012855]) | -
R_RXN909_116_m: branched-chain α-keto acid dehydrogenase complex (for 4-mehtyl-2-oxopentanoate) | 4-Methyl-2-oxopentanoate + CoA + NAD+ → CO2 + NADH + Isovaleryl-CoA | mitochondrion | - | (dbt-1 [WBGene00014054] and madd-3 [tag-172] and dld-1 [WBGene00010794]) or (dbt-1 [WBGene00014054] and bckd-1A [WBGene00012713] and dld-1 [WBGene00010794]) | -
R_RXN909_35_m: 3-Methylbutanoyl-CoA:(acceptor) 2,3-oxidoreductase | H+ + FAD + Isovaleryl-CoA → FADH2 + 3-Methylbut-2-enoyl-CoA | mitochondrion | - | ivd-1 [WBGene00015326] | -
R_RXN909_37_m: 3-Methylcrotonoyl-CoA:carbon-dioxide ligase (ADP-forming) | Bicarbonate + ATP + 3-Methylbut-2-enoyl-CoA → Phosphate + 2 H+ + ADP + 3-Methylglutaconyl-CoA | mitochondrion | - | mccc-1 [WBGene00009319] | -
R_RXN909_36_m: 3-Hydroxyisopentyl-CoA hydro-lyase | H2O + 3-Methylbut-2-enoyl-CoA → 3-hydroxyisovaleryl-CoA | mitochondrion | - | (ech-7 [WBGene00001156]) or (ech-6 [WBGene00001155]) or (ech-5 [WBGene00001154]) or (ech-3 [WBGene00001152]) or (ech-1.1 [ech-1]) | -
R_RXN909_34_m: RXN909 34 m | H+ + FAD + Isovaleryl-CoA → FADH2 + 3-Methylbut-2-enoyl-CoA | mitochondrion | - | (acdh-7 [WBGene00020812]) or (acdh-10 [WBGene00020366]) or (acdh-8 [WBGene00019406]) | -
R_VALTA_m: Valine transaminase | 2-Oxoglutarate + L-valine ⇌ 3-Methyl-2-oxobutanoate + L-glutamate | mitochondrion | 2.6.1.42, 2.6.1.6 | (bcat-1 [WBGene00001149]) or (Y44A6D.5 [WBGene00012855]) | -
R_OIVD2_m: 2-oxoisovalerate dehydrogenase (acylating) | 3-Methyl-2-oxobutanoate + CoA + NAD+ ⇌ CO2 + NADH + Isobutyryl-CoA | mitochondrion | 1.2.1.25 | (dbt-1 [WBGene00014054] and madd-3 [tag-172] and dld-1 [WBGene00010794]) or (dbt-1 [WBGene00014054] and bckd-1A [WBGene00012713] and dld-1 [WBGene00010794]) | -
R_ACOAD9_m: isobutyryl-CoA dehydrogenase | H+ + FAD + Isobutyryl-CoA → FADH2 + 2-Methylprop-2-enoyl-CoA | mitochondrion | - | acdh-3 [WBGene00019433] | -
R_RXN909_24_m: RXN909 24 m | H+ + FAD + Isobutyryl-CoA → FADH2 + 2-Methylprop-2-enoyl-CoA | mitochondrion | - | (acdh-7 [WBGene00020812]) or (acdh-10 [WBGene00020366]) or (acdh-8 [WBGene00019406]) | -
R_1_2_1_27_RXN_m: Methylmalonate-semialdehyde dehydrogenase (acylating) | H2O + CoA + methylmalonate-semialdehyde + NAD+ → Bicarbonate + H+ + NADH + Propanoyl-CoA | mitochondrion | - | alh-8 [WBGene00000114] | -
R_RXN909_26_m: 3-hydroxyisobutyrate dehydrogenase | NAD+ + 3-Hydroxy-2-methylpropanoate → H+ + NADH + methylmalonate semialdehyde | mitochondrion | - | (F54C8.1 [WBGene00010035]) or (ech-9 [WBGene00001158]) or (B0272.3 [WBGene00007129]) | -
R_RXN909_28_m: (S)-Methylmalonate semialdehyde:NAD+ oxidoreductase | H2O + NAD+ + methylmalonate semialdehyde → methylmalonate + 2 H+ + NADH | mitochondrion | - | (alh-9 [WBGene00000115]) or (alh-2 [WBGene00000108]) or (alh-1 [WBGene00000107]) | -
R_RXN909_29_m: RXN909 29 m | methylmalonate + H+ + CoA ⇌ H2O + (R)-methylmalonyl-CoA | mitochondrion | - | - | -